1380767.3 (emmamglass/Bacterial_Pathogens_GENRE_Database): genome-scale metabolic model of Campylobacter jejuni subsp. jejuni 00-2426
File 1380767.3.sbml in the GitHub repository emmamglass/Bacterial_Pathogens_GENRE_Database.

The model has 960 reactions, 1028 metabolites and 687 genes. Metabolites by compartment: cytosol 987, extracellular 41.
The model file names no subsystems; reactions are grouped by the subsystem or pathway that their identifiers have in BiGG, VMH, KEGG or MetaCyc, so a group may be only a fragment of its pathway.

Subsystems (reactions, genes):
- Reactions with no subsystem: 121, 124
- Purine metabolism: 74, 78
- Exchange and demand reactions: 42, 0
- Fatty acid biosynthesis: 41, 10
- Transport: 40, 0
- Pyrimidine metabolism: 39, 47
- Arginine and proline metabolism: 26, 21
- Cysteine and methionine metabolism: 23, 21
- Amino sugar and nucleotide sugar metabolism: 21, 19
- Aminoacyl-tRNA biosynthesis: 21, 26
- Lipopolysaccharide biosynthesis: 21, 24
- Ubiquinone and other terpenoid-quinone biosynthesis: 19, 16
- Folate biosynthesis: 19, 15
- Glycolysis / Gluconeogenesis: 18, 20
- Porphyrin and chlorophyll metabolism: 18, 22
- Phenylalanine, tyrosine and tryptophan biosynthesis: 18, 21
- Valine, leucine and isoleucine biosynthesis: 16, 9
- Glycine, serine and threonine metabolism: 16, 18
- Glycerophospholipid metabolism: 15, 11
- Alanine, aspartate and glutamate metabolism: 14, 16
- Pantothenate and CoA biosynthesis: 13, 11
- Nicotinate and nicotinamide metabolism: 11, 11
- Citrate cycle (TCA cycle): 11, 19
- Histidine metabolism: 11, 12
- Terpenoid backbone biosynthesis: 11, 10
- Pentose phosphate pathway: 11, 14
- Lysine biosynthesis: 11, 12
- Valine, leucine and isoleucine degradation: 10, 4
- Pyruvate metabolism: 10, 10
- Selenocompound metabolism: 10, 22
- Thiamine metabolism: 9, 10
- Vitamin B6 metabolism: 9, 6
- Riboflavin metabolism: 9, 7
- Nitrogen metabolism: 8, 16
- Glyoxylate and dicarboxylate metabolism: 8, 18
- Aminobenzoate degradation: 8, 8
- Propanoate metabolism: 8, 8
- Peptidoglycan biosynthesis: 7, 12
- One carbon pool by folate: 7, 6
- Biotin metabolism: 7, 7
- Glutathione metabolism: 7, 7
- Fructose and mannose metabolism: 6, 8
- Sulfur metabolism: 6, 8
- Phenylalanine metabolism: 6, 9
- Glucosinolate biosynthesis: 6, 1
- Methane metabolism: 5, 5
- Glycerolipid metabolism: 5, 8
- Inositol phosphate metabolism: 5, 2
- Starch and sucrose metabolism: 5, 4
- Chlorocyclohexane and chlorobenzene degradation: 5, 1
- Nitrotoluene degradation: 4, 6
- Tryptophan metabolism: 4, 6
- Streptomycin biosynthesis: 4, 4
- Pentose and glucuronate interconversions: 3, 4
- D-Alanine metabolism: 3, 4
- Drug metabolism - cytochrome P450: 3, 1
- D-Glutamine and D-glutamate metabolism: 3, 3
- Galactose metabolism: 3, 3
- Carbon fixation in photosynthetic organisms: 2, 2
- molybdenum cofactor biosynthesis: 2, 7
- Styrene degradation: 2, 3
- Benzoate degradation: 2, 3
- Chloroalkane and chloroalkene degradation: 2, 3
- Naphthalene degradation: 2, 1
- Fatty Acid Degradation: 2, 2
- Tyrosine metabolism: 2, 2
- Drug metabolism - other enzymes: 2, 3
- Cyanoamino acid metabolism: 2, 1
- beta-Alanine metabolism: 2, 3
- Taurine and hypotaurine metabolism: 2, 3
- Phenylpropanoid biosynthesis: 2, 1
- C5-Branched dibasic acid metabolism: 2, 3
- Fluorobenzoate degradation: 2, 1
- Toluene degradation: 2, 1
- Ether lipid metabolism: 2, 1
- alpha-Linolenic acid metabolism: 2, 1
- Ascorbate and aldarate metabolism: 1, 1
- superpathway of seleno-compound metabolism: 1, 1
- Penicillin and cephalosporin biosynthesis: 1, 1
- cyanate degradation: 1, 1
- Xylene degradation: 1, 2
- beta-alanine biosynthesis II: 1, 1
- Phosphonate and phosphinate metabolism: 1, 1
- Metabolism of xenobiotics by cytochrome P450: 1, 1
- Retinol metabolism: 1, 1
- Biosynthesis of unsaturated fatty acids: 1, 2
- Glycosphingolipid biosynthesis - ganglio series: 1, 1
- Kdo transfer to lipid IVA III (Chlamydia): 1, 4
- S-methyl-5'-thioadenosine degradation III: 1, 1
- Biosynthesis of ansamycins: 1, 1
- Steroid degradation: 1, 1
- Sphingolipid metabolism: 1, 1
- base-degraded thiamine salvage: 1, 1
- superpathway of (Kdo)2-lipid A biosynthesis: 1, 1
- dTDP-3-acetamido-alpha-D-fucose biosynthesis: 1, 1
- Arachidonic acid metabolism: 1, 1
- Linoleic acid metabolism: 1, 1
- Zeatin biosynthesis: 1, 1
- Butirosin and neomycin biosynthesis: 1, 1
- trehalose degradation I (low osmolarity): 1, 1
- superpathway of L-arginine, putrescine, and 4-aminobutanoate degradation: 1, 0
- hydrogen sulfide biosynthesis II (mammalian): 1, 0
- lovastatin biosynthesis: 1, 0
- indolmycin biosynthesis: 1, 0
- L-lysine biosynthesis I: 1, 0
- archaetidylserine and archaetidylethanolamine biosynthesis: 1, 0

Biomass reaction Biomass Reaction: 0.4 Protein biosynthesis + 0.15 RNA transcription + 0.05 DNA replication + 0.05 Lipid + 0.2 Cofactor Pool + 20 H2O + 20 ATP => Biomass + 20 ADP + 20 Phosphate